P_distasonis (behzadk/ParaGEM): Exchange and demand reactions
Organism: an organism or community that the file does not name
155 reactions.

Boundary reactions, extracellular space, both ways: (S)-Propane-1,2-diol; D-Glucose; H2O; 1,4-alpha-D-glucan; 2',3'-Cyclic AMP; 2',3'-Cyclic CMP; 2',3'-Cyclic GMP; H+; 2-Phosphoglycolate; L-Leucine; 3'-AMP; 3'-cmp; 3'-GMP; 3'-UMP; 4-Hydroxybenzoate; L-Alanine; Chloride; 5-Dehydro-D-gluconate; 5-Methylthio-D-ribose; Dextrin; L-Arabinose; Alpha-L-Arabinan (3 subunits); 4-Aminobutanoate; Acetaldehyde; Acetate; Choline; N-Acetylneuraminate; Phosphate; Adenosine; Ammonium; Adenine; L-Malate; D-Alanyl-D-alanine; L-Asparagine; D-Alanine; L-Glutamine; L-Arginine; Allantoin; AMP; Cys-Gly; Maltose; Amylose (n=300 repeat units, alpha-1,4-glc); D Arabinose; Fe3+; L-Aspartate; L-Phenylalanine; Potassium; L-Proline; Cellobiose; Methanol; Calcium; Choline sulfate; Citrate; Magnesium; Mn2+; Co2+; Zinc; Succinate; Formate; Oxalate; CO2; Cytosine; Cu2+; L-Cystathionine; L-Glutamate; Cytidine; Deoxyadenosine; Decanoate (n-C10:0); Deoxycytidine; Dodecanoate (n-C12:0); Deoxyribose; Deoxyuridine; Ethanolamine; Ethanol; H2; Fe2+; Enterochelin; Fe-enterobactin; D-Fructose; L-Fucose; Fumarate; Sn-Glycero-3-phosphoethanolamine; Glycerophosphoglycerol; D-Galactose; Galactitol; D-Gluconate; D-Glucuronate; Beta-1,3/1,4-glucan (Barley, n=6, Glc beta1->3,4 Glc); Beta-1,3/1,4-glucan (Barley, n=4, Glc beta1->3,4 Glc); Glycerol 3-phosphate; D-Glyceraldehyde; Glycine betaine; Glycolate; Glycogen (n=1500 repeat units) (glc alpha 1,4/6 glc); Glycerol; 4-Amino-4-deoxy-L-arabinose modified core oligosaccharide lipid A (G. metallireducens, variant 2); Guanosine; Guanine; Hydrogen sulfide; 4-Hydroxyphenylacetate; Indole 3 acetaldehyde; L-Idonate; L-Isoleucine; Indole; Myo-Inositol; Alpha L Arabinan; Lactose; L-alanine-L-glutamate; L-Lactate; Laminaribiose; Laminarin (n=30 repeat units, beta -1,3 glc); D-Mannose 1-phosphate; D-Mannose; Mannotetraose; Melibiose; L-Methionine Sulfoxide; L-methionine-R-sulfoxide; Undecaprenyl-diphospho-N-acetylmuramoyl-(N-acetylglucosamine)-L-ala-D-glu-meso-2,6-diaminopimeloyl-D-ala-D-ala; Nitrous oxide; NMN; Nitrite; Nitrate; Nitric oxide; Uridine; Octanoate (n-C8:0); Phenylacetic acid; Phosphoenolpyruvate; Propionate (n-C3:0); L-Prolinylglycine; Pyruvate; Sulfate; L-Valine; Raffinose; Ribitol; Spermidine; Urea; D-Ribose; L-Rhamnose; D-Sorbitol; Sulfur; Sucrose; D-tartrate; Thymidine; Thymine; Toluene; Trehalose; Uracil; Xanthine; Xylan (4 backbone units, 1 glcur side chain); Xylotriose.
Boundary reactions, extracellular space, both ways: D-Xylose; Xylobiose.
Boundary reactions, cytosol, leaves the system: 4-Hydroxy-benzyl alcohol; 5'-deoxyribose; Lipoate (protein bound).